testcomputeFluxSplitsData (opencobra/cobratoolbox): Valine, leucine, and isoleucine metabolism
Organism: Homo sapiens
22 reactions and 26 genes.

reaction | equation | compartment | EC | gene rule | PMID
3-Hydroxyisobutyrate Dehydrogenase, Mitochondrial | NAD+ + 3-Hydroxy-2-Methylpropanoate ⇌ H+ + NADH + 2-Methyl-3-Oxopropanoate | mitochondrion | 1.1.1.31 | HIBADH | 7527207
L-3-Aminoisobutyrate Transaminase, Mitochondrial | 2-Methyl-3-Oxopropanoate + L-Glutamate ⇌ 2-Oxoglutarate + (S)-3-Aminoisobutyric Acid | mitochondrion | 2.6.19.4 | ABAT or ABAT | -
Leucine Transaminase, Mitochondrial | 2-Oxoglutarate + L-Leucine ⇌ L-Glutamate + 4-Methyl-2-Oxopentanoate | mitochondrion | 2.6.1.6 | BCAT2 | 6933702, 9165094
2-Oxoisovalerate Dehydrogenase (Acylating | NAD+ + CoA + 4-Methyl-2-Oxopentanoate → NADH + CO2 + Isovaleryl Coenzyme A | mitochondrion | 1.2.1, 1.2.1.25 | (DBT) and (BCKDHB and BCKDHA) and (DLD) or (DBT) and (DLD) and (BCKDHB and BCKDHA) | 1429740, 2914958
3-Methylbutanoyl Coenzyme A: (Acceptor) 2, 3-Oxidoreductase Valine, Leucine And Isoleucine Degradation | Isovaleryl Coenzyme A + Ubiquinone-10 → 3-Methylbut-2-Enoyl Coenzyme A + Ubiquinol-10 | mitochondrion | 1.3.99.10 | ACADM or IVD | 3597357, 9214289
Methylcrotonoyl Coenzyme A Carboxylase, Mitochondrial | ATP + Bicarbonate + 3-Methylbut-2-Enoyl Coenzyme A → H+ + ADP + Orthophosphate + Trans-3-Methylglutaconyl Coenzyme A | mitochondrion | 6.4.1.4 | MCCC1 and MCCC2 | 11181649, 11406611
Methylglutaconyl Coenzyme A Hydratase (Reversible), Mitochondrial | H2O + Trans-3-Methylglutaconyl Coenzyme A ⇌ Hydroxymethylglutaryl Coenzyme A | mitochondrion | 4.2.1.18 | AUH | 12434311, 3082934
Malonate-Semialdehyde Dehydrogenase (Acetylating), Mitochondrial | NAD+ + CoA + 2-Methyl-3-Oxopropanoate → H+ + NADH + (R)-Methylmalonyl Coenzyme A | mitochondrion | 1.2.1.18 | - | 1527093
Methylmalonyl Coenzyme A Epimerase/Racemase | (R)-Methylmalonyl Coenzyme A ⇌ (S)-Methylmalonyl Coenzyme A | mitochondrion | 5.1.99.1 | MCEE | 11481338
(S)-Methylmalonyl Coenzyme A Hydrolase | H2O + (S)-Methylmalonyl Coenzyme A ⇌ H+ + CoA + Methylmalonate | mitochondrion | 3.1.2.17 | - | 3071714, 6885824
(S)-Methylmalonate Semialdehyde:NAD+ Oxidoreductase Valine, Leucine And Isoleucine Degradation | H2O + NAD+ + 2-Methyl-3-Oxopropanoate ⇌ 2 H+ + NADH + Methylmalonate | mitochondrion | 1.2.1.3 | ALDH3A2 or ALDH2 or ALDH1B1 or ALDH9A1 or ALDH7A1 | 10947204, 10989432, 1527093, 16683190, 8120000, 8155713, 8634152, 9787093
Methylmalonyl Coenzyme A Mutase | (R)-Methylmalonyl Coenzyme A ⇌ Succinyl Coenzyme A | mitochondrion | 5.4.99.2 | MMUT | 8990001
3-Oxoacid Coa-Transferase | Acetoacetate + Succinyl Coenzyme A → Acetoacetyl Coenzyme A + Succinate | mitochondrion | 2.8.3.5 | OXCT1 or OXCT2 | 10964512, 11756565
2-Oxoisovalerate Dehydrogenase (Acylating | NAD+ + CoA + 3-Methyl-2-Oxobutanoate → NADH + CO2 + Isobutyryl Coenzyme A | mitochondrion | 1.2.1.25 | (DBT) and (BCKDHB and BCKDHA) and (DLD) or (DBT) and (DLD) and (BCKDHB and BCKDHA) | 1429740, 2914958, 8206147
Acyl Coenzyme A Dehydrogenase (Isobutyryl Coenzyme A), Mitochondrial | FAD + Isobutyryl Coenzyme A → FADH2 + 2-Methylprop-2-Enoyl Coenzyme A | mitochondrion | 1.3.99.12 | ACADM or ACAD8 | 11013134
(S)-3-Hydroxyisobutyryl Coenzyme A Hydro-Lyase Valine, Leucine And Isoleucine Degradation | H2O + 2-Methylprop-2-Enoyl Coenzyme A → 3-Hydroxyisobutyryl Coenzyme A | mitochondrion | 4.2.1.17 | HADHA and EHHADH and ECHS1 | 10671535, 12467702
Isoleucine Transaminase | 2-Oxoglutarate + L-Isoleucine → L-Glutamate + 3-Methyl-2-Oxopentanoate | cytosol | 2.6.1.42 | BCAT1 | 6933702, 9165094
Isoleucine Transaminase | L-Glutamate + 3-Methyl-2-Oxopentanoate → 2-Oxoglutarate + L-Isoleucine | cytosol | 2.6.1.42 | BCAT1 | 6933702, 9165094
Leucine Transaminase | 2-Oxoglutarate + L-Leucine → L-Glutamate + 4-Methyl-2-Oxopentanoate | cytosol | 2.6.1.6 | BCAT1 | 6933702, 9165094
Leucine Transaminase | L-Glutamate + 4-Methyl-2-Oxopentanoate → 2-Oxoglutarate + L-Leucine | cytosol | 2.6.1.6 | BCAT1 | 6933702, 9165094
Valine Transaminase | 2-Oxoglutarate + L-Valine → L-Glutamate + 3-Methyl-2-Oxobutanoate | cytosol | 2.6.1.42 | BCAT1 | 6933702, 9165094
Valine Transaminase | L-Glutamate + 3-Methyl-2-Oxobutanoate → 2-Oxoglutarate + L-Valine | cytosol | 2.6.1.42 | BCAT1 | 6933702, 9165094

Genes: ABAT, ACADM, ACAD8, HIBADH, BCAT2, MCCC1, MCCC2, AUH, MCEE, MMUT, OXCT1, OXCT2, DBT, BCKDHB, BCKDHA, DLD, ALDH3A2, ALDH2, ALDH1B1, ALDH9A1, ALDH7A1, IVD, HADHA, EHHADH, ECHS1, BCAT1